RNA polymerase - Sphingomonas sp. NIBR02145
KEGG pathway spnb03020
Organism: Sphingomonas sp. NIBR02145 (Prokaryotes > Bacteria > Alphaproteobacteria > Sphingomonas)
The steps and any description are KEGG's general ones. This genome's genes are matched to them by orthology.
Only part of this genome's gene assignments is listed here.
Class: Genetic Information Processing > Transcription

[Genes]
rpoB (O3305_08800): DNA-directed RNA polymerase subunit beta [K03043; EC 2.7.7.6]
rpoC (O3305_08805): DNA-directed RNA polymerase subunit beta' [K03046; EC 2.7.7.6]
rpoZ (O3305_16100): DNA-directed RNA polymerase subunit omega [K03060; EC 2.7.7.6]
